One subsystem of SRR9222102.asm1 (Gibbons-Lab/2021_microbiome_course_data), a genome-scale metabolic model of an organism or community that the file does not name: 52 reactions and 23 genes.
The model file names no subsystems; reactions are grouped by the subsystem or pathway that their identifiers have in BiGG, VMH, KEGG or MetaCyc, so a group may be only a fragment of its pathway.

reaction | equation | compartment | EC | gene rule | PMID
2-Acetolactate methylmutase | (S)-2-Acetolactate → 2-Oxo-3-hydroxyisovalerate | cytosol | - | k141_72_411 | -
(R)-2,3-Dihydroxy-3-methylbutanoate:NADP+ oxidoreductase | (R)-2,3-Dihydroxy-3-methylbutanoate + Nicotinamide adenine dinucleotide phosphate ⇌ 2-Oxo-3-hydroxyisovalerate + H+ + Nicotinamide adenine dinucleotide phosphate - reduced | cytosol | - | k141_72_411 | -
Acetolactate synthase | (S)-2-Acetolactate + Thiamine diphosphate ⇌ Hydroxy ethyl Thiamin diphosphate + Pyruvate | cytosol | 2.2.1.6 | k141_72_413 | -
O3-Acetyl-L-serine acetate-lyase (adding hydrogen sulfide) | O-Acetyl-L-serine + Reduced thioredoxin + Thiosulfate → Acetate + L-Cysteine + Sulfite + Oxidized thioredoxin + H+ | cytosol | - | k141_47_45 | -
Aspartate transaminase | 2-Oxoglutarate + L-Cysteine → L-Glutamate + Mercaptopyruvate | cytosol | - | k141_85_88 | -
Aminopeptidase | Ala L glu L + H2O ⇌ L-Alanine + L-Glutamate | cytosol | - | k141_51_79 | -
Aminopeptidase | Ala-Gln + H2O ⇌ L-Alanine + L-Glutamine | cytosol | - | k141_51_79 | -
Aminopeptidase | Ala L asp L + H2O ⇌ L-Alanine + L-Aspartate | cytosol | - | k141_51_79 | -
Aminopeptidase | H2O + H+ + Met L ala L C8H16N2O3S ⇌ L-Alanine + L-Methionine | cytosol | - | k141_51_79 | -
Aminopeptidase | Ala-L-Thr-L + H2O ⇌ L-Alanine + L-Threonine | cytosol | - | k141_51_79 | -
Aminopeptidase | L-alanylglycine + H2O ⇌ L-Alanine + Glycine | cytosol | - | k141_51_79 | -
Aminopeptidase | Ala-Leu + H2O ⇌ L-Alanine + L-Leucine | cytosol | - | k141_51_79 | -
Aminopeptidase | Ala-His + H2O ⇌ L-Alanine + L-Histidine | cytosol | - | k141_51_79 | -
Gly-Leu aminopeptidase | Gly-Leu + H2O ⇌ Glycine + L-Leucine + H+ | cytosol | - | k141_51_79 | -
Aminopeptidase | Gly asn L + H2O ⇌ L-Asparagine + Glycine | cytosol | - | k141_51_79 | -
Aminopeptidase | Gly asp L + H2O ⇌ L-Aspartate + Glycine | cytosol | - | k141_51_79 | -
Argininosuccinate synthase, reversible | L-Aspartate + ATP + L-Citrulline → AMP + N(omega)-(L-Arginino)succinate + Diphosphate + H+ | cytosol | - | k141_60_16 | -
L-Aspartate 2-oxoglutarate aminotransferase | L-Arogenate + Oxaloacetate ⇌ L-Aspartate + Prephenate + H+ | cytosol | - | k141_52_102 | -
Aminopeptidase | Gly-Gln + H2O ⇌ L-Glutamine + Glycine | cytosol | - | k141_51_79 | -
Carbamoyl-phosphate synthase (glutamine-hydrolysing) | 2 ATP + L-Glutamine + H2O + Bicarbonate → 2 ADP + Carbamoyl phosphate + L-Glutamate + 2 H+ + Phosphate | cytosol | - | k141_72_443 and k141_72_444 | -
Ornithine carbamoyltransferase | Carbamoyl phosphate + Ornithine ⇌ L-Citrulline + H+ + Phosphate | cytosol | - | k141_60_10 | -
Aminopeptidase | Gly glu L + H2O ⇌ L-Glutamate + Glycine | cytosol | - | k141_51_79 | -
Ornithine transacetylase | N2-Acetyl-L-ornithine + L-Glutamate ⇌ N-Acetyl-L-glutamate + Ornithine | cytosol | 2.3.1.35 | k141_60_13 | -
Aminopeptidase | Gly-Met + H2O ⇌ Glycine + L-Methionine | cytosol | - | k141_51_79 | -
Gly-Cys aminopeptidase | Gly-Cys + H2O ⇌ L-Cysteine + Glycine + H+ | cytosol | - | k141_51_79 | -
Gly-Phe aminopeptidase | Gly-Phe + H2O ⇌ Glycine + L-Phenylalanine + H+ | cytosol | - | k141_51_79 | -
Gly-Try aminopeptidase | Gly-Tyr + H2O ⇌ Glycine + L-Tyrosine + H+ | cytosol | - | k141_51_79 | -
Phospho-threonine phosphatase | H2O + L-Threonine O-3-phosphate ⇌ Phosphate + L-Threonine | cytosol | - | k141_37_78 | -
Aminopeptidase | Gly pro L C7H12N2O3 + H2O → Glycine + H+ + L-Proline | cytosol | - | k141_51_79 | -
Aminopeptidase | H2O + Proline-histidine-glutamine tripeptide → L-Glutamate + L-Histidine + L-Proline | cytosol | - | k141_51_79 | -
Aminopeptidase | H2O + Lysine-glutamine-glycine tripeptide → L-Glutamate + Glycine + L-Lysine | cytosol | - | k141_51_79 | -
Aminopeptidase | Glycine-glycine-glutamine tripeptide + H2O → L-Glutamine + 2 Glycine | cytosol | - | k141_51_79 | -
Aminopeptidase | H2O + Serine-glutamine-glycine tripeptide → L-Glutamate + Glycine + L-Serine | cytosol | - | k141_51_79 | -
Aspartate-semialdehyde dehydrogenase | 4-Phospho-L-aspartate + Nicotinamide adenine dinucleotide phosphate - reduced + H+ ⇌ L-Aspartate 4-semialdehyde + Nicotinamide adenine dinucleotide phosphate + Phosphate | cytosol | - | k141_5_114 | -
Chorismate synthase | 5-O-(1-Carboxyvinyl)-3-phosphoshikimate → Chorismate + Phosphate | cytosol | - | k141_25_14 | -
Cystathionine gamma-lyase | O-Acetyl-L-serine + L-Homocysteine → Acetate + L-Cystathionine + H+ | cytosol | - | k141_5_40 | -
3-deoxy-D-arabino-heptulosonate 7-phosphate synthetase | D-Erythrose 4-phosphate + H2O + Phosphoenolpyruvate → 2-Dehydro-3-deoxy-D-arabino-heptonate 7-phosphate + Phosphate | cytosol | - | k141_72_77 | -
3-dehydroquinate synthase | 2-Dehydro-3-deoxy-D-arabino-heptonate 7-phosphate → 3-Dehydroquinate + Phosphate | cytosol | - | k141_25_15 | -
Homoserine kinase | ATP + L-Homoserine → ADP + O-Phospho-L-homoserine + H+ | cytosol | - | k141_5_118 | -
3-isopropylmalate dehydrogenase | 3-Carboxy-2-hydroxy-4-methylpentanoate + Nicotinamide adenine dinucleotide → (2S)-2-isopropyl-3-oxosuccinate + H+ + Nicotinamide adenine dinucleotide - reduced | cytosol | - | k141_37_15 | -
(2S)-2-isopropyl-3-oxosuccinate decarboxylation (spontaneous) | (2S)-2-isopropyl-3-oxosuccinate + H+ → 4-Methyl-2-oxopentanoate + CO2 | cytosol | - | - | -
L-Histidinol NAD oxidoreductase | L-Histidinol + Nicotinamide adenine dinucleotide → H+ + L-Histidinal + Nicotinamide adenine dinucleotide - reduced | cytosol | - | k141_52_101 | -
L-Histidinal NAD oxidoreductase | H2O + L-Histidinal + Nicotinamide adenine dinucleotide → 2 H+ + L-Histidine + Nicotinamide adenine dinucleotide - reduced | cytosol | - | k141_52_101 | -
Phosphoribosyl-ATP pyrophosphatase | H2O + 1-(5-Phosphoribosyl)-ATP → Diphosphate + 1-(5-Phosphoribosyl)-AMP + H+ | cytosol | - | k141_52_107 | -
2 oxobutanoyl coa phosphotransacetylation | 2-Methylbutanoyl-CoA + Phosphate → 2 methylbutanoyl p + Coenzyme A | cytosol | - | k141_42_8 | -
2 methylbutanoyl p acyl kinase | 2 methylbutanoyl p + ADP → 2 methyl butanoic acid + ATP | cytosol | - | k141_75_5 | -
2 methylbutanoic acid transport H symport | 2 methyl butanoic acid [cytosol] + H+ [cytosol] ⇌ 2 methyl butanoic acid [extracellular space] + H+ [extracellular space] | several | - | - | -
Isovaleryl coa phosphotransacetylation | Isovaleryl-CoA + Phosphate → Coenzyme A + Isovaleryl phosphate | cytosol | - | k141_42_8 | -
Isovaleryl p acyl kinase | ADP + Isovaleryl phosphate → 3 methylbutanoic acid + ATP | cytosol | - | k141_75_5 | -
Isobutyryl phosphotransacetylase | Isobutyryl-CoA + Phosphate → Coenzyme A + Isobutyryl phosphate | cytosol | - | k141_42_8 | -
Isobutyryl p acyl kinase | ADP + Isobutyryl phosphate → 2 methylpropanoic acid + ATP | cytosol | - | k141_75_5 | -
2 methylpropanoic acid transport H symport | 2 methylpropanoic acid [cytosol] + H+ [cytosol] ⇌ 2 methylpropanoic acid [extracellular space] + H+ [extracellular space] | several | - | - | -

Subsystem: Amino Acid Metabolism